# Biosynthesis of secondary metabolites - Cyanobium sp. NIES-981 (part 2 of 3)
KEGG pathway cyi01110
Organism: Cyanobium sp. NIES-981 (Prokaryotes > Bacteria > Cyanobacteriota > Cyanobium)
Projected from a reference pathway through KEGG orthologs, so not all of it need apply to this organism.

C5 isoprenoid biosynthesis, non-mevalonate pathway (module M00096, partly present)
(6) 2-C-Methyl-D-erythritol 2,4-cyclodiphosphate <=> 1-Hydroxy-2-methyl-2-butenyl 4-diphosphate. 2-C-Methyl-D-erythritol 2,4-cyclodiphosphate + 2 Reduced ferredoxin <=> 1-Hydroxy-2-methyl-2-butenyl 4-diphosphate + H2O + 2 Oxidized ferredoxin (R08689, EC 1.17.7.1). Catalysed by (E)-4-hydroxy-3-methylbut-2-enyl-diphosphate synthase: ispG (CBM981_0213). Alternatively: 1-Hydroxy-2-methyl-2-butenyl 4-diphosphate + H2O + Oxidized flavodoxin <=> 2-C-Methyl-D-erythritol 2,4-cyclodiphosphate + Reduced flavodoxin (R10859, EC 1.17.7.3). Catalysed by (E)-4-hydroxy-3-methylbut-2-enyl-diphosphate synthase: ispG.
(7) 1-Hydroxy-2-methyl-2-butenyl 4-diphosphate <=> Isopentenyl diphosphate. 1-Hydroxy-2-methyl-2-butenyl 4-diphosphate + 2 Reduced ferredoxin + 2 H+ <=> Isopentenyl diphosphate + 2 Oxidized ferredoxin + H2O (R05884, EC 1.17.7.4). Catalysed by 4-hydroxy-3-methylbut-2-en-1-yl diphosphate reductase: ispH (CBM981_1992).
(8) Isopentenyl diphosphate <=> Dimethylallyl diphosphate. Reaction R01123. No gene is listed for this step.

Shikimate pathway, phosphoenolpyruvate + erythrose-4P => chorismate (module M00022, partly present)
(1) Phosphoenolpyruvate + D-Erythrose 4-phosphate <=> 2-Dehydro-3-deoxy-D-arabino-heptonate 7-phosphate. Phosphoenolpyruvate + D-Erythrose 4-phosphate + H2O <=> 2-Dehydro-3-deoxy-D-arabino-heptonate 7-phosphate + Orthophosphate (R01826, EC 2.5.1.54). Catalysed by 3-deoxy-7-phosphoheptulonate synthase: aroG (CBM981_2452).
(2) 2-Dehydro-3-deoxy-D-arabino-heptonate 7-phosphate <=> 3-Dehydroquinate. 2-Dehydro-3-deoxy-D-arabino-heptonate 7-phosphate <=> 3-Dehydroquinate + Orthophosphate (R03083, EC 4.2.3.4). Catalysed by 3-dehydroquinate synthase: aroB (CBM981_0434).
(3) 3-Dehydroquinate <=> 3-Dehydroshikimate. 3-Dehydroquinate <=> 3-Dehydroshikimate + H2O (R03084, EC 4.2.1.10). Catalysed by 3-dehydroquinate dehydratase II: aroQ (CBM981_1738).
(4) 3-Dehydroshikimate <=> Shikimate. Reaction R02413. No gene is listed for this step.
(5) Shikimate <=> Shikimate 3-phosphate. ATP + Shikimate <=> ADP + Shikimate 3-phosphate (R02412, EC 2.7.1.71). Catalysed by shikimate kinase: aroK (CBM981_3109).
(6) Shikimate 3-phosphate <=> 5-O-(1-Carboxyvinyl)-3-phosphoshikimate. Phosphoenolpyruvate + Shikimate 3-phosphate <=> Orthophosphate + 5-O-(1-Carboxyvinyl)-3-phosphoshikimate (R03460, EC 2.5.1.19). Catalysed by 3-phosphoshikimate 1-carboxyvinyltransferase: aroA (CBM981_0722).
(7) 5-O-(1-Carboxyvinyl)-3-phosphoshikimate <=> Chorismate. 5-O-(1-Carboxyvinyl)-3-phosphoshikimate <=> Chorismate + Orthophosphate (R01714, EC 4.2.3.5). Catalysed by chorismate synthase: aroC (CBM981_1922).

Tryptophan biosynthesis, chorismate => tryptophan (module M00023, partly present)
(1) Chorismate <=> Anthranilate. Chorismate + Ammonia <=> Anthranilate + Pyruvate + H2O (R00985, EC 4.1.3.27). Catalysed by anthranilate synthase component I: trpE (CBM981_1830). Alternatively: Chorismate + L-Glutamine <=> Anthranilate + Pyruvate + L-Glutamate (R00986, EC 4.1.3.27). Catalysed by anthranilate synthase component I: trpE.
(2) Anthranilate <=> N-(5-Phospho-D-ribosyl)anthranilate. N-(5-Phospho-D-ribosyl)anthranilate + Diphosphate <=> Anthranilate + 5-Phospho-alpha-D-ribose 1-diphosphate (R01073, EC 2.4.2.18). Catalysed by anthranilate phosphoribosyltransferase: trpD (CBM981_0698).
(3) N-(5-Phospho-D-ribosyl)anthranilate <=> 1-(2-Carboxyphenylamino)-1-deoxy-D-ribulose 5-phosphate (R03509, EC 5.3.1.24). Catalysed by phosphoribosylanthranilate isomerase: trpF (CBM981_0854).
(4) 1-(2-Carboxyphenylamino)-1-deoxy-D-ribulose 5-phosphate <=> Indoleglycerol phosphate. 1-(2-Carboxyphenylamino)-1-deoxy-D-ribulose 5-phosphate <=> Indoleglycerol phosphate + CO2 + H2O (R03508, EC 4.1.1.48). Catalysed by indole-3-glycerol phosphate synthase: trpC (CBM981_1340).
(5) Indoleglycerol phosphate <=> L-Tryptophan. L-Serine + Indoleglycerol phosphate <=> L-Tryptophan + D-Glyceraldehyde 3-phosphate + H2O (R02722, EC 4.2.1.20). Catalysed by tryptophan synthase alpha chain: trpA (CBM981_0140); tryptophan synthase beta chain: trpB (CBM981_3179).

Ornithine-ammonia cycle (module M00978, partly present)
(1) Ammonia <=> L-Glutamine. ATP + L-Glutamate + Ammonia <=> ADP + Orthophosphate + L-Glutamine (R00253, EC 6.3.1.2). Catalysed by glutamine synthetase: glnT (CBM981_0307), glnT (CBM981_0316), glnA (CBM981_0508), glnA (CBM981_0650), glnA (CBM981_1129).
(2) L-Glutamine <=> Carbamoyl phosphate. 2 ATP + L-Glutamine + HCO3- + H2O <=> 2 ADP + Orthophosphate + L-Glutamate + Carbamoyl phosphate (R00575, EC 6.3.5.5). Catalysed by carbamoyl-phosphate synthase large subunit: carB (CBM981_1101); carbamoyl-phosphate synthase small subunit: carA (CBM981_0697).
(3) Carbamoyl phosphate <=> L-Citrulline. Carbamoyl phosphate + L-Ornithine <=> Orthophosphate + L-Citrulline (R01398, EC 2.1.3.3). Catalysed by ornithine carbamoyltransferase: argF (CBM981_2731).
(4) L-Citrulline <=> N-(L-Arginino)succinate. ATP + L-Citrulline + L-Aspartate <=> AMP + Diphosphate + N-(L-Arginino)succinate (R01954, EC 6.3.4.5). Catalysed by argininosuccinate synthase: argG (CBM981_2437).
(5) N-(L-Arginino)succinate <=> L-Arginine. N-(L-Arginino)succinate <=> Fumarate + L-Arginine (R01086, EC 4.3.2.1). Catalysed by argininosuccinate lyase: argH (CBM981_2405).
(6) L-Arginine <=> CO2 + Ammonia. Reaction R13308. No gene is listed for this step.

Pantothenate biosynthesis, valine/L-aspartate => pantothenate (module M00119, partly present)
(1) L-Valine <=> 3-Methyl-2-oxobutanoic acid. Reaction R01214 (ilvE), as in step 5 of module M00019.
(2) 3-Methyl-2-oxobutanoic acid <=> 2-Dehydropantoate. 5,10-Methylenetetrahydrofolate + 3-Methyl-2-oxobutanoic acid + H2O <=> Tetrahydrofolate + 2-Dehydropantoate (R01226, EC 2.1.2.11). Catalysed by 3-methyl-2-oxobutanoate hydroxymethyltransferase: panB (CBM981_1359).
(3) 2-Dehydropantoate <=> (R)-Pantoate. Reaction R02472. No gene is listed for this step.
(4) New starting compound: L-Aspartate <=> beta-Alanine. L-Aspartate <=> beta-Alanine + CO2 (R00489, EC 4.1.1.15). Catalysed by glutamate decarboxylase: gadA (CBM981_1173).
(5) (R)-Pantoate + beta-Alanine <=> Pantothenate. ATP + (R)-Pantoate + beta-Alanine <=> AMP + Diphosphate + Pantothenate (R02473, EC 6.3.2.1). Catalysed by pantoate ligase / CMP/dCMP kinase: panC_cmk (CBM981_1811).

Trehalose biosynthesis, D-glucose-1P => trehalose (module M00565, partly present)
(1) D-Glucose 1-phosphate <=> ADP-glucose. ATP + D-Glucose 1-phosphate <=> Diphosphate + ADP-glucose (R00948, EC 2.7.7.27). Catalysed by glucose-1-phosphate adenylyltransferase: glgC (CBM981_0610).
(2) ADP-glucose <=> Amylose. ADP-glucose + Amylose <=> ADP + Amylose (R02421, EC 2.4.1.21). Catalysed by starch synthase: glgA (CBM981_0727).
(3) Amylose <=> Starch (R02110, EC 2.4.1.18). Catalysed by 1,4-alpha-glucan branching enzyme: glgB (CBM981_0765); 1,4-alpha-glucan branching enzyme: CBM981_1235.
(4) Starch <=> Maltodextrin. Starch + n H2O <=> (n+1) Maltodextrin (R11261, EC 3.2.1.68). Catalysed by isoamylase: CBM981_1712.
(5) Maltodextrin <=> 1-alpha-D-[(1->4)-alpha-D-Glucosyl](n-1)-alpha-D-glucopyranoside. Reaction R01824. No gene is listed for this step.
(6) 1-alpha-D-[(1->4)-alpha-D-Glucosyl](n-1)-alpha-D-glucopyranoside <=> alpha,alpha-Trehalose. Reaction R11256. No gene is listed for this step.

Phenylalanine biosynthesis, chorismate => phenylpyruvate => phenylalanine (module M00024, partly present)
(1) Chorismate <=> Prephenate (R01715, EC 5.4.99.5). Catalysed by chorismate mutase: aroH (CBM981_1323).
(2) Prephenate <=> Phenylpyruvate. Prephenate <=> Phenylpyruvate + H2O + CO2 (R01373, EC 4.2.1.51). Catalysed by prephenate dehydratase: pheA (CBM981_1909).
(3) Phenylpyruvate <=> L-Phenylalanine. L-Phenylalanine + 2-Oxoglutarate <=> Phenylpyruvate + L-Glutamate (R00694, EC 2.6.1.1, 2.6.1.9). Catalysed by aspartate aminotransferase: aspC (CBM981_0211); histidinol-phosphate aminotransferase: hisC.

C10-C20 isoprenoid biosynthesis, bacteria (module M00364, partly present)
(1) Dimethylallyl diphosphate + Isopentenyl diphosphate <=> Geranyl diphosphate. Dimethylallyl diphosphate + Isopentenyl diphosphate <=> Diphosphate + Geranyl diphosphate (R01658, EC 2.5.1.1). Catalysed by geranylgeranyl diphosphate synthase, type II: CBM981_1221.
(2) Geranyl diphosphate + Isopentenyl diphosphate <=> trans,trans-Farnesyl diphosphate. Geranyl diphosphate + Isopentenyl diphosphate <=> Diphosphate + trans,trans-Farnesyl diphosphate (R02003, EC 2.5.1.10). Catalysed by geranylgeranyl diphosphate synthase, type II: CBM981_1221.
(3) trans,trans-Farnesyl diphosphate + Isopentenyl diphosphate <=> Geranylgeranyl diphosphate. trans,trans-Farnesyl diphosphate + Isopentenyl diphosphate <=> Diphosphate + Geranylgeranyl diphosphate (R02061, EC 2.5.1.29). Catalysed by geranylgeranyl diphosphate synthase, type II: CBM981_1221.

Further reactions
  2-Methyl-6-phytylquinol <=> 2,3-Dimethyl-5-phytylquinol. 2-Methyl-6-phytylquinol + S-Adenosyl-L-methionine <=> 2,3-Dimethyl-5-phytylquinol + S-Adenosyl-L-homocysteine (R07501, EC 2.1.1.295). Catalysed by MPBQ/MSBQ methyltransferase: CBM981_1908.
  6-Geranylgeranyl-2-methylbenzene-1,4-diol <=> 6-Geranylgeranyl-2,3-dimethylbenzene-1,4-diol. S-Adenosyl-L-methionine + 6-Geranylgeranyl-2-methylbenzene-1,4-diol <=> S-Adenosyl-L-homocysteine + 6-Geranylgeranyl-2,3-dimethylbenzene-1,4-diol (R10710, EC 2.1.1.295). Catalysed by MPBQ/MSBQ methyltransferase: CBM981_1908.
  trans-Anhydromevalonate 5-phosphate <=> Isopentenyl phosphate. trans-Anhydromevalonate 5-phosphate <=> Isopentenyl phosphate + CO2 (R12895, EC 4.1.1.126). Catalysed by flavin prenyltransferase: CBM981_0234.
  Chorismate <=> 4-Hydroxybenzoate. 4-Hydroxybenzoate + Pyruvate <=> Chorismate (R01302, EC 4.1.3.40). Catalysed by chorismate lyase: CBM981_2135.
  4-Hydroxybenzoate + all-trans-Polyprenyl diphosphate <=> 4-Hydroxy-3-polyprenylbenzoate. all-trans-Polyprenyl diphosphate + 4-Hydroxybenzoate <=> 4-Hydroxy-3-polyprenylbenzoate + Diphosphate (R05000, EC 2.5.1.39). Catalysed by 4-hydroxybenzoate polyprenyltransferase: CBM981_1282.
  4-Hydroxy-3-polyprenylbenzoate <=> 2-Polyprenylphenol. 2-Polyprenylphenol + CO2 <=> 4-Hydroxy-3-polyprenylbenzoate (R04985, EC 4.1.1.98). Catalysed by 4-hydroxy-3-polyprenylbenzoate decarboxylase: CBM981_0720; flavin prenyltransferase: CBM981_0234.
  2-Polyprenyl-6-methoxyphenol <=> 2-Methoxy-6-all-trans-polyprenyl-1,4-benzoquinol. 2-Polyprenyl-6-methoxyphenol + Oxygen <=> 2-Methoxy-6-all-trans-polyprenyl-1,4-benzoquinol + H2O (R12658, EC 1.14.13.-). Catalysed by 2-octaprenyl-6-methoxyphenol hydroxylase: visC (CBM981_1088).
  3,4-Dihydroxy-L-phenylalanine <=> 4,5-seco-Dopa. 3,4-Dihydroxy-L-phenylalanine + Oxygen <=> 4,5-seco-Dopa (R08836, EC 1.13.11.-). Catalysed by 4,5-DOPA dioxygenase extradiol: ygiD (CBM981_1403).
  D-Fructose 6-phosphate <=> D-Mannose 6-phosphate. D-Mannose 6-phosphate <=> D-Fructose 6-phosphate (R00772, EC 5.3.1.8). Catalysed by mannose-6-phosphate isomerase: CBM981_1160; mannose-1-phosphate guanylyltransferase / mannose-6-phosphate isomerase: cpsB (CBM981_2268).
  D-Mannose 1-phosphate <=> GDP-mannose. GTP + D-Mannose 1-phosphate <=> Diphosphate + GDP-mannose (R00885, EC 2.7.7.13). Catalysed by mannose-1-phosphate guanylyltransferase / mannose-6-phosphate isomerase: cpsB.
  Uroporphyrinogen III <=> Precorrin 2. 2 S-Adenosyl-L-methionine + Uroporphyrinogen III <=> 2 S-Adenosyl-L-homocysteine + Precorrin 2 (R03194, EC 2.1.1.107). Catalysed by uroporphyrin-III C-methyltransferase: cobA (CBM981_2475).
  Anthraniloyl-CoA <=> 2-Methylquinolin-4-ol. Anthraniloyl-CoA + 2 Malonyl-CoA <=> 2-Methylquinolin-4-ol + 3 CO2 + 3 CoA (R12049, EC 2.3.1.-). Catalysed by acyl carrier protein: acpP (CBM981_2271), CBM981_2885.
  Indoleglycerol phosphate <=> Indole. Indoleglycerol phosphate <=> Indole + D-Glyceraldehyde 3-phosphate (R02340, EC 4.2.1.20). Catalysed by tryptophan synthase alpha chain: trpA; tryptophan synthase beta chain: trpB.
  L-Methionine <=> S-Adenosyl-L-methionine. Orthophosphate + Diphosphate + S-Adenosyl-L-methionine <=> ATP + L-Methionine + H2O (R00177, EC 2.5.1.6). Catalysed by S-adenosylmethionine synthetase: metK (CBM981_1787).
  Acetyl-CoA + Oxaloacetate <=> Citrate. Citrate + CoA <=> Acetyl-CoA + H2O + Oxaloacetate (R00351, EC 2.3.3.5). Catalysed by 2-methylcitrate synthase: gltA (CBM981_3173).
  Citrate <=> cis-Aconitate. Citrate <=> cis-Aconitate + H2O (R01325, EC 4.2.1.3). Catalysed by aconitate hydratase 2 / 2-methylisocitrate dehydratase: acnB (CBM981_2451).
  cis-Aconitate <=> Isocitrate. Isocitrate <=> cis-Aconitate + H2O (R01900, EC 4.2.1.3). Catalysed by aconitate hydratase 2 / 2-methylisocitrate dehydratase: acnB.
  dTDP-4-oxo-6-deoxy-D-glucose <=> dTDP-3,4-dioxo-2,6-dideoxy-D-glucose. dTDP-4-oxo-6-deoxy-D-glucose <=> dTDP-3,4-dioxo-2,6-dideoxy-D-glucose + H2O (R05518, EC 4.2.1.159). Catalysed by dTDP-4-dehydro-6-deoxy-alpha-D-glucopyranose 2,3-dehydratase: CBM981_2305.
  delta-Carotene <=> alpha-Carotene (R06962, EC 5.5.1.19). Catalysed by lycopene beta-cyclase: crtL.
  beta-Carotene <=> Echinenone. beta-Carotene + 2 Reduced acceptor + 2 Oxygen <=> Echinenone + 2 Acceptor + 3 H2O (R05345, EC 1.14.99.63). Catalysed by beta-carotene/zeaxanthin 4-ketolase: CBM981_2741.
  Echinenone <=> Canthaxanthin. Echinenone + 2 Reduced acceptor + 2 Oxygen <=> Canthaxanthin + 2 Acceptor + 3 H2O (R07563, EC 1.14.99.63). Catalysed by beta-carotene/zeaxanthin 4-ketolase: CBM981_2741.
  L-Arogenate <=> L-Tyrosine. L-Arogenate + NADP+ <=> L-Tyrosine + CO2 + NADPH + H+ (R00733, EC 1.3.1.78). Catalysed by arogenate dehydrogenase (NADP+): CBM981_1843.
  L-Arogenate <=> L-Phenylalanine. L-Arogenate <=> L-Phenylalanine + H2O + CO2 (R00691, EC 4.2.1.51). Catalysed by prephenate dehydratase: pheA.
  2-Methyl-6-solanyl-1,4-benzoquinol <=> Plastoquinol-9. S-Adenosyl-L-methionine + 2-Methyl-6-solanyl-1,4-benzoquinol <=> S-Adenosyl-L-homocysteine + Plastoquinol-9 (R10709, EC 2.1.1.295). Catalysed by MPBQ/MSBQ methyltransferase: CBM981_1908.
  4,4'-Diaponeurosporenic acid <=> Glucosyl-4,4'-diaponeurosporenoate (R07655, EC 2.4.1.-). Catalysed by 4,4'-diaponeurosporenoate glycosyltransferase: CBM981_1002.
  Glucosyl-4,4'-diaponeurosporenoate <=> Staphyloxanthin (R07656, EC 2.3.1.-). Catalysed by glycosyl-4,4'-diaponeurosporenoate acyltransferase: CBM981_1001.
  L-Histidine => Hercynine. L-Histidine + 3 S-Adenosyl-L-methionine + H+ <=> Hercynine + 3 S-Adenosyl-L-homocysteine (R01169, EC 2.1.1.44). Catalysed by L-histidine Nalpha-methyltransferase: egtD (CBM981_2288).
  trans,trans-Farnesyl diphosphate <=> di-trans,poly-cis-Undecaprenyl diphosphate. trans,trans-Farnesyl diphosphate + 8 Isopentenyl diphosphate <=> di-trans,poly-cis-Undecaprenyl diphosphate + 8 Diphosphate (R06447, EC 2.5.1.31). Catalysed by undecaprenyl diphosphate synthase: uppS (CBM981_1182).
  Acyl-carrier protein + Malonyl-CoA <=> Malonyl-[acyl-carrier protein]. Malonyl-CoA + Acyl-carrier protein <=> CoA + Malonyl-[acyl-carrier protein] (R01626, EC 2.3.1.39). Catalysed by [acyl-carrier-protein] S-malonyltransferase: fabD (CBM981_3144).
  Acetyl-CoA <=> Malonyl-CoA. ATP + Acetyl-CoA + HCO3- <=> ADP + Orthophosphate + Malonyl-CoA (R00742, EC 6.4.1.2). Catalysed by acetyl-CoA carboxylase, biotin carboxylase subunit: accC (CBM981_2980); acetyl-CoA carboxylase carboxyl transferase subunit alpha: accA (CBM981_0851); acetyl-CoA carboxylase carboxyl transferase subunit beta: accD (CBM981_0255); acetyl-CoA carboxylase biotin carboxyl carrier protein: accB (CBM981_2387).
  Acetaldehyde <=> Acetate. Acetaldehyde + NAD+ + H2O <=> Acetate + NADH + H+ (R00710, EC 1.2.1.3). Catalysed by aldehyde dehydrogenase (NAD+): alkH (CBM981_1740).
  Acetate <=> Acetyl-CoA. ATP + Acetate + CoA <=> AMP + Diphosphate + Acetyl-CoA (R00235, EC 6.2.1.1). Catalysed by acetyl-CoA synthetase: acs (CBM981_0712).
  cis-beta-D-Glucosyl-2-hydroxycinnamate <=> cis-2-Hydroxycinnamate. cis-beta-D-Glucosyl-2-hydroxycinnamate + H2O <=> cis-2-Hydroxycinnamate + D-Glucose (R04998, EC 3.2.1.21). Catalysed by beta-glucosidase: CBM981_1000, bgl (CBM981_3115).
  Malonyl-CoA <=> Dodecanoyl-[acyl-carrier protein]. Malonyl-CoA + Acetyl-CoA <=> Dodecanoyl-[acyl-carrier protein] (R11671). Catalysed by 3-oxoacyl-[acyl-carrier protein] reductase: fabG (CBM981_1286); enoyl-[acyl-carrier protein] reductase I: fabI (CBM981_2048); [acyl-carrier-protein] S-malonyltransferase: fabD.
  L-Aspartate <=> Oxaloacetate. L-Aspartate + 2-Oxoglutarate <=> Oxaloacetate + L-Glutamate (R00355, EC 2.6.1.1). Catalysed by aspartate aminotransferase: aspC.
  Pyruvate <=> Phosphoenolpyruvate. ATP + Pyruvate + H2O <=> AMP + Phosphoenolpyruvate + Orthophosphate (R00199, EC 2.7.9.2). Catalysed by pyruvate, water dikinase: pps (CBM981_0838).
  Pyruvate <=> Phosphoenolpyruvate. ATP + Pyruvate <=> ADP + Phosphoenolpyruvate (R00200, EC 2.7.1.40). Catalysed by pyruvate kinase: pyk (CBM981_0457).
  Pyruvate <=> Acetyl-CoA. Pyruvate + CoA + NAD+ <=> Acetyl-CoA + CO2 + NADH + H+ (R00209, EC 1.2.1.104). Catalysed by pyruvate dehydrogenase E1 component subunit alpha: pdhA (CBM981_2687); pyruvate dehydrogenase E1 component subunit beta: CBM981_0663; dihydrolipoyl dehydrogenase: lpdA; pyruvate dehydrogenase E2 component (dihydrolipoyllysine-residue acetyltransferase): CBM981_2756.
  Pyruvate <=> Acetyl-CoA. 2 Reduced ferredoxin + Acetyl-CoA + CO2 + 2 H+ <=> 2 Oxidized ferredoxin + Pyruvate + CoA (R01196, EC 1.2.7.1). Catalysed by pyruvate-ferredoxin/flavodoxin oxidoreductase: ydbK (CBM981_1674).
  4-Coumarate <=> 4-Hydroxystyrene. 4-Coumarate <=> 4-Hydroxystyrene + CO2 (R02952, EC 4.1.1.102). Catalysed by flavin prenyltransferase: CBM981_0234.
  Sinapyl alcohol <=> Syringyl lignin (R03919, EC 1.11.1.21). Catalysed by catalase-peroxidase: katG (CBM981_1021).
  L-Tyrosine <=> 3-(4-Hydroxyphenyl)pyruvate. L-Tyrosine + 2-Oxoglutarate <=> 3-(4-Hydroxyphenyl)pyruvate + L-Glutamate (R00734, EC 2.6.1.1, 2.6.1.9). Catalysed by aspartate aminotransferase: aspC; histidinol-phosphate aminotransferase: hisC.
  Coniferyl alcohol <=> Guaiacyl lignin (R02596, EC 1.11.1.21). Catalysed by catalase-peroxidase: katG.
  4-Coumaryl alcohol <=> p-Hydroxyphenyl lignin (R04007, EC 1.11.1.21). Catalysed by catalase-peroxidase: katG.
  Geranylgeranyl diphosphate <=> Phytyl diphosphate. Geranylgeranyl diphosphate + 3 H+ + 3 NADPH <=> Phytyl diphosphate + 3 NADP+ (R02063, EC 1.3.1.83). Catalysed by geranylgeranyl diphosphate/geranylgeranyl-bacteriochlorophyllide a reductase: chlP (CBM981_0621).
  Geranylgeranyl diphosphate <=> all-trans-Nonaprenyl diphosphate. Geranylgeranyl diphosphate + 5 Isopentenyl diphosphate <=> all-trans-Nonaprenyl diphosphate + 5 Diphosphate (R09251, EC 2.5.1.85). Catalysed by all-trans-nonaprenyl-diphosphate synthase: preA (CBM981_0715).
  all-trans-Neurosporene <=> beta-Zeacarotene (R04801, EC 5.5.1.19). Catalysed by lycopene beta-cyclase: crtL.
  Dimethylallyl diphosphate <=> tRNA containing 6-isopentenyladenosine. Dimethylallyl diphosphate + tRNA adenine <=> Diphosphate + tRNA containing 6-isopentenyladenosine (R01122, EC 2.5.1.75). Catalysed by tRNA dimethylallyltransferase: miaA (CBM981_2311).
  Dimethylallyl diphosphate <=> 1-Hydroxy-2-methyl-2-butenyl 4-diphosphate. Dimethylallyl diphosphate + 2 Oxidized ferredoxin + H2O <=> 1-Hydroxy-2-methyl-2-butenyl 4-diphosphate + 2 Reduced ferredoxin + 2 H+ (R08210, EC 1.17.7.4). Catalysed by 4-hydroxy-3-methylbut-2-en-1-yl diphosphate reductase: ispH.
  2-Oxoglutarate <=> Succinyl-CoA. 2-Oxoglutarate + CoA + NAD+ <=> Succinyl-CoA + CO2 + NADH + H+ (R08549, EC 1.2.1.105). Catalysed by dihydrolipoyl dehydrogenase: lpdA.
  L-Glutamate <=> L-Glutamyl 5-phosphate. ATP + L-Glutamate <=> ADP + L-Glutamyl 5-phosphate (R00239, EC 2.7.2.11). Catalysed by glutamate 5-kinase: proB (CBM981_0262).
  L-Glutamate <=> N-Acetyl-L-glutamate. Acetyl-CoA + L-Glutamate <=> CoA + N-Acetyl-L-glutamate (R00259, EC 2.3.1.1). Catalysed by glutamate N-acetyltransferase / amino-acid N-acetyltransferase: argJ (CBM981_2084).
  N-Acetyl-L-glutamate <=> N-Acetyl-L-glutamate 5-phosphate. ATP + N-Acetyl-L-glutamate <=> ADP + N-Acetyl-L-glutamate 5-phosphate (R02649, EC 2.7.2.8). Catalysed by acetylglutamate kinase: argB (CBM981_0801).
  Links L-2,4-Diaminobutanoate and 1,3-Diaminopropane. L-2,4-Diaminobutanoate <=> 1,3-Diaminopropane + CO2 (R07650, EC 4.1.1.86). Catalysed by L-2,4-diaminobutyrate decarboxylase: CBM981_0645.
  Uroporphyrinogen I <=> Coproporphyrinogen I. Uroporphyrinogen I <=> Coproporphyrinogen I + 4 CO2 (R04972, EC 4.1.1.37). Catalysed by uroporphyrinogen decarboxylase: hemE.
  Protoporphyrin <=> Magnesium protoporphyrin. ATP + Protoporphyrin + Magnesium cation + H2O <=> ADP + Orthophosphate + Magnesium protoporphyrin + 2 H+ (R03877, EC 6.6.1.1). Catalysed by magnesium chelatase subunit H: bchH (CBM981_1092); magnesium chelatase subunit D: chlD (CBM981_2033); magnesium chelatase subunit I: chlI (CBM981_1250).
  Magnesium protoporphyrin <=> Magnesium protoporphyrin monomethyl ester. S-Adenosyl-L-methionine + Magnesium protoporphyrin <=> S-Adenosyl-L-homocysteine + Magnesium protoporphyrin monomethyl ester (R04237, EC 2.1.1.11). Catalysed by magnesium-protoporphyrin O-methyltransferase: chlM (CBM981_3204).
  Magnesium protoporphyrin monomethyl ester <=> 13(1)-Hydroxy-magnesium-protoporphyrin IX 13-monomethyl ester. Magnesium protoporphyrin monomethyl ester + NADPH + H+ + Oxygen <=> 13(1)-Hydroxy-magnesium-protoporphyrin IX 13-monomethyl ester + NADP+ + H2O (R06265, EC 1.14.13.81). Catalysed by magnesium-protoporphyrin IX monomethyl ester (oxidative) cyclase: acsF (CBM981_0231), acsF (CBM981_1951).
  13(1)-Hydroxy-magnesium-protoporphyrin IX 13-monomethyl ester <=> 13(1)-Oxo-magnesium-protoporphyrin IX 13-monomethyl ester. 13(1)-Hydroxy-magnesium-protoporphyrin IX 13-monomethyl ester + NADPH + H+ + Oxygen <=> 13(1)-Oxo-magnesium-protoporphyrin IX 13-monomethyl ester + NADP+ + 2 H2O (R06266, EC 1.14.13.81). Catalysed by magnesium-protoporphyrin IX monomethyl ester (oxidative) cyclase: acsF.
  13(1)-Oxo-magnesium-protoporphyrin IX 13-monomethyl ester <=> Divinylprotochlorophyllide. 13(1)-Oxo-magnesium-protoporphyrin IX 13-monomethyl ester + NADPH + H+ + Oxygen <=> Divinylprotochlorophyllide + NADP+ + 2 H2O (R06267, EC 1.14.13.81). Catalysed by magnesium-protoporphyrin IX monomethyl ester (oxidative) cyclase: acsF.
  Biliverdin <=> (3Z)-Phycocyanobilin. Biliverdin + 4 Reduced ferredoxin <=> (3Z)-Phycocyanobilin + 4 Oxidized ferredoxin (R05817, EC 1.3.7.5). Catalysed by phycocyanobilin:ferredoxin oxidoreductase: pcyA (CBM981_0635).
  Heme <=> Heme O. Heme + H2O + trans,trans-Farnesyl diphosphate <=> Heme O + Diphosphate (R07411, EC 2.5.1.141). Catalysed by heme o synthase: ctaB (CBM981_1294).
  Heme O <=> Heme A. Heme O + H2O + 2 Acceptor <=> Heme A + 2 Reduced acceptor (R07412, EC 1.17.99.9). Catalysed by heme a synthase: CBM981_1295.
  Heme <=> Biliverdin. Heme + 6 Reduced ferredoxin + 3 Oxygen + 6 H+ <=> Biliverdin + Fe2+ + CO + 6 Oxidized ferredoxin + 3 H2O (R11579, EC 1.14.15.20). Catalysed by heme oxygenase (biliverdin-producing, ferredoxin): CBM981_1952, pbsA (CBM981_2232).
  3-Phospho-D-glycerate <=> 3-Phospho-D-glyceroyl phosphate. ATP + 3-Phospho-D-glycerate <=> ADP + 3-Phospho-D-glyceroyl phosphate (R01512, EC 2.7.2.3). Catalysed by phosphoglycerate kinase: pgk (CBM981_2205).
  3-Phospho-D-glycerate <=> 3-Phosphonooxypyruvate. 3-Phospho-D-glycerate + NAD+ <=> 3-Phosphonooxypyruvate + NADH + H+ (R01513, EC 1.1.1.95). Catalysed by D-3-phosphoglycerate dehydrogenase / 2-oxoglutarate reductase: serA (CBM981_2801).
  L-Serine <=> Pyruvate. L-Serine <=> Pyruvate + Ammonia (R00220, EC 4.3.1.19). Catalysed by threonine dehydratase: ilvA (CBM981_0462).
  L-Homocysteine <=> L-Methionine. 5-Methyltetrahydrofolate + L-Homocysteine <=> Tetrahydrofolate + L-Methionine (R00946, EC 2.1.1.13). Catalysed by 5-methyltetrahydrofolate--homocysteine methyltransferase: metH (CBM981_0566).
  2-(2'-Methylthio)ethylmalic acid <=> 3-(2'-Methylthio)ethylmalic acid (R08620, EC 4.2.1.170). Catalysed by 3-isopropylmalate/(R)-2-methylmalate dehydratase large subunit: leuC.
  2-Oxo-5-methylthiopentanoic acid <=> Homomethionine. 2-Oxo-5-methylthiopentanoic acid + L-Amino acid <=> Homomethionine + 2-Oxo acid (R08622, EC 2.6.1.-). Catalysed by branched-chain amino acid aminotransferase: ilvE.
  2-Phospho-D-glycerate <=> Phosphoenolpyruvate. 2-Phospho-D-glycerate <=> Phosphoenolpyruvate + H2O (R00658, EC 4.2.1.11). Catalysed by enolase 1/2/3: eno (CBM981_2075).
  2-Phospho-D-glycerate <=> 3-Phospho-D-glycerate (R01518, EC 5.4.2.12). Catalysed by 2,3-bisphosphoglycerate-independent phosphoglycerate mutase: gpmI (CBM981_2815).
  Ammonia <=> L-Glutamine. L-Glutamine + H2O <=> L-Glutamate + Ammonia (R00256, EC 3.5.1.2, 6.3.5.5). Catalysed by glutaminase: CBM981_1353; carbamoyl-phosphate synthase large subunit: carB; carbamoyl-phosphate synthase small subunit: carA; phosphoribosylformylglycinamidine synthase subunit PurQ / glutaminase: purQ (CBM981_0597).
